# Fatty acid metabolism - Erythrobacter sp. KY5
KEGG pathway erk01212
Organism: Erythrobacter sp. KY5 (Prokaryotes > Bacteria > Alphaproteobacteria > Erythrobacter)
Projected from a reference pathway through KEGG orthologs, so not all of it need apply to this organism.
Only part of this genome's gene assignments is listed here.
Class: Pathway map

## Fatty acid biosynthesis, elongation (module M00083, complete in this genome)
1. Acetyl-[acyl-carrier protein] + Malonyl-[acyl-carrier protein] => Acetoacetyl-[acp]. Acetyl-[acyl-carrier protein] + Malonyl-[acyl-carrier protein] <=> Acetoacetyl-[acp] + CO2 + Acyl-carrier protein (R04355, EC 2.3.1.179, 2.3.1.41). Catalysed by 3-oxoacyl-[acyl-carrier-protein] synthase I: CD351_10615; 3-oxoacyl-[acyl-carrier-protein] synthase II: fabF (CD351_08085).
2. Acetoacetyl-[acp] => (3R)-3-Hydroxybutanoyl-[acyl-carrier protein]. (3R)-3-Hydroxybutanoyl-[acyl-carrier protein] + NADP+ <=> Acetoacetyl-[acp] + NADPH + H+ (R04533, EC 1.1.1.100). Catalysed by 3-oxoacyl-[acyl-carrier protein] reductase: CD351_11040, CD351_11190, CD351_12590, CD351_13795.
3. (3R)-3-Hydroxybutanoyl-[acyl-carrier protein] => But-2-enoyl-[acyl-carrier protein]. (3R)-3-Hydroxybutanoyl-[acyl-carrier protein] <=> But-2-enoyl-[acyl-carrier protein] + H2O (R04428, EC 4.2.1.59). Catalysed by 3-hydroxyacyl-[acyl-carrier protein] dehydratase / trans-2-decenoyl-[acyl-carrier protein] isomerase: CD351_10620; 3-hydroxyacyl-[acyl-carrier-protein] dehydratase: fabZ (CD351_07910).
4. But-2-enoyl-[acyl-carrier protein] => Butyryl-[acp]. Butyryl-[acp] + NAD+ <=> But-2-enoyl-[acyl-carrier protein] + NADH + H+ (R04429, EC 1.3.1.9). Catalysed by enoyl-[acyl-carrier protein] reductase I: CD351_01720, CD351_10610. Alternatively: Butyryl-[acp] + NADP+ <=> But-2-enoyl-[acyl-carrier protein] + NADPH + H+ (R04430, EC 1.3.1.10). Catalysed by enoyl-[acyl-carrier protein] reductase I: CD351_01720, CD351_10610.
5. Butyryl-[acp] + Malonyl-[acyl-carrier protein] => 3-Oxohexanoyl-[acp]. Butyryl-[acp] + Malonyl-[acyl-carrier protein] <=> 3-Oxohexanoyl-[acp] + CO2 + Acyl-carrier protein (R04952, EC 2.3.1.179, 2.3.1.41). Catalysed by 3-oxoacyl-[acyl-carrier-protein] synthase I: CD351_10615; 3-oxoacyl-[acyl-carrier-protein] synthase II: fabF.
6. 3-Oxohexanoyl-[acp] => (3R)-3-Hydroxyhexanoyl-[acyl-carrier protein]. (3R)-3-Hydroxyhexanoyl-[acyl-carrier protein] + NADP+ <=> 3-Oxohexanoyl-[acp] + NADPH + H+ (R04953, EC 1.1.1.100). Catalysed by 3-oxoacyl-[acyl-carrier protein] reductase: CD351_11040, CD351_11190, CD351_12590, CD351_13795.
7. (3R)-3-Hydroxyhexanoyl-[acyl-carrier protein] => trans-Hex-2-enoyl-[acp]. (3R)-3-Hydroxyhexanoyl-[acyl-carrier protein] <=> trans-Hex-2-enoyl-[acp] + H2O (R04954, EC 4.2.1.59). Catalysed by 3-hydroxyacyl-[acyl-carrier protein] dehydratase / trans-2-decenoyl-[acyl-carrier protein] isomerase: CD351_10620; 3-hydroxyacyl-[acyl-carrier-protein] dehydratase: fabZ.
8. trans-Hex-2-enoyl-[acp] => Hexanoyl-[acp]. Hexanoyl-[acp] + NAD+ <=> trans-Hex-2-enoyl-[acp] + NADH + H+ (R04955, EC 1.3.1.9). Catalysed by enoyl-[acyl-carrier protein] reductase I: CD351_01720, CD351_10610. Alternatively: Hexanoyl-[acp] + NADP+ <=> trans-Hex-2-enoyl-[acp] + NADPH + H+ (R04956, EC 1.3.1.10). Catalysed by enoyl-[acyl-carrier protein] reductase I: CD351_01720, CD351_10610.
9. Hexanoyl-[acp] + Malonyl-[acyl-carrier protein] => 3-Oxooctanoyl-[acp]. Hexanoyl-[acp] + Malonyl-[acyl-carrier protein] <=> 3-Oxooctanoyl-[acp] + CO2 + Acyl-carrier protein (R04957, EC 2.3.1.179, 2.3.1.41). Catalysed by 3-oxoacyl-[acyl-carrier-protein] synthase I: CD351_10615; 3-oxoacyl-[acyl-carrier-protein] synthase II: fabF.
10. 3-Oxooctanoyl-[acp] => (3R)-3-Hydroxyoctanoyl-[acyl-carrier protein]. (3R)-3-Hydroxyoctanoyl-[acyl-carrier protein] + NADP+ <=> 3-Oxooctanoyl-[acp] + NADPH + H+ (R04536, EC 1.1.1.100). Catalysed by 3-oxoacyl-[acyl-carrier protein] reductase: CD351_11040, CD351_11190, CD351_12590, CD351_13795.
11. (3R)-3-Hydroxyoctanoyl-[acyl-carrier protein] => trans-Oct-2-enoyl-[acp]. (3R)-3-Hydroxyoctanoyl-[acyl-carrier protein] <=> trans-Oct-2-enoyl-[acp] + H2O (R04537, EC 4.2.1.59). Catalysed by 3-hydroxyacyl-[acyl-carrier protein] dehydratase / trans-2-decenoyl-[acyl-carrier protein] isomerase: CD351_10620; 3-hydroxyacyl-[acyl-carrier-protein] dehydratase: fabZ.
12. trans-Oct-2-enoyl-[acp] => Octanoyl-[acp]. Octanoyl-[acp] + NAD+ <=> trans-Oct-2-enoyl-[acp] + NADH + H+ (R04958, EC 1.3.1.9). Catalysed by enoyl-[acyl-carrier protein] reductase I: CD351_01720, CD351_10610. Alternatively: Octanoyl-[acp] + NADP+ <=> trans-Oct-2-enoyl-[acp] + NADPH + H+ (R04959, EC 1.3.1.10). Catalysed by enoyl-[acyl-carrier protein] reductase I: CD351_01720, CD351_10610.
13. Octanoyl-[acp] + Malonyl-[acyl-carrier protein] => 3-Oxodecanoyl-[acp]. Octanoyl-[acp] + Malonyl-[acyl-carrier protein] <=> 3-Oxodecanoyl-[acp] + CO2 + Acyl-carrier protein (R04960, EC 2.3.1.179, 2.3.1.41). Catalysed by 3-oxoacyl-[acyl-carrier-protein] synthase I: CD351_10615; 3-oxoacyl-[acyl-carrier-protein] synthase II: fabF.
14. 3-Oxodecanoyl-[acp] => (3R)-3-Hydroxydecanoyl-[acyl-carrier protein]. (3R)-3-Hydroxydecanoyl-[acyl-carrier protein] + NADP+ <=> 3-Oxodecanoyl-[acp] + NADPH (R04534, EC 1.1.1.100). Catalysed by 3-oxoacyl-[acyl-carrier protein] reductase: CD351_11040, CD351_11190, CD351_12590, CD351_13795.
15. (3R)-3-Hydroxydecanoyl-[acyl-carrier protein] => trans-Dec-2-enoyl-[acp]. (3R)-3-Hydroxydecanoyl-[acyl-carrier protein] <=> trans-Dec-2-enoyl-[acp] + H2O (R04535, EC 4.2.1.59). Catalysed by 3-hydroxyacyl-[acyl-carrier protein] dehydratase / trans-2-decenoyl-[acyl-carrier protein] isomerase: CD351_10620; 3-hydroxyacyl-[acyl-carrier-protein] dehydratase: fabZ.
16. trans-Dec-2-enoyl-[acp] => Decanoyl-[acp]. Decanoyl-[acp] + NAD+ <=> trans-Dec-2-enoyl-[acp] + NADH + H+ (R04961, EC 1.3.1.9). Catalysed by enoyl-[acyl-carrier protein] reductase I: CD351_01720, CD351_10610. Alternatively: Decanoyl-[acp] + NADP+ <=> trans-Dec-2-enoyl-[acp] + NADPH + H+ (R04962, EC 1.3.1.10). Catalysed by enoyl-[acyl-carrier protein] reductase I: CD351_01720, CD351_10610.
17. Decanoyl-[acp] + Malonyl-[acyl-carrier protein] => 3-Oxododecanoyl-[acp]. Decanoyl-[acp] + Malonyl-[acyl-carrier protein] <=> 3-Oxododecanoyl-[acp] + CO2 + Acyl-carrier protein (R04963, EC 2.3.1.179, 2.3.1.41). Catalysed by 3-oxoacyl-[acyl-carrier-protein] synthase I: CD351_10615; 3-oxoacyl-[acyl-carrier-protein] synthase II: fabF.
18. 3-Oxododecanoyl-[acp] => (3R)-3-Hydroxydodecanoyl-[acyl-carrier protein]. (3R)-3-Hydroxydodecanoyl-[acyl-carrier protein] + NADP+ <=> 3-Oxododecanoyl-[acp] + NADPH + H+ (R04964, EC 1.1.1.100). Catalysed by 3-oxoacyl-[acyl-carrier protein] reductase: CD351_11040, CD351_11190, CD351_12590, CD351_13795.
19. (3R)-3-Hydroxydodecanoyl-[acyl-carrier protein] => trans-Dodec-2-enoyl-[acp]. (3R)-3-Hydroxydodecanoyl-[acyl-carrier protein] <=> trans-Dodec-2-enoyl-[acp] + H2O (R04965, EC 4.2.1.59). Catalysed by 3-hydroxyacyl-[acyl-carrier protein] dehydratase / trans-2-decenoyl-[acyl-carrier protein] isomerase: CD351_10620; 3-hydroxyacyl-[acyl-carrier-protein] dehydratase: fabZ.
20. trans-Dodec-2-enoyl-[acp] => Dodecanoyl-[acyl-carrier protein]. Dodecanoyl-[acyl-carrier protein] + NAD+ <=> trans-Dodec-2-enoyl-[acp] + NADH + H+ (R04724, EC 1.3.1.9). Catalysed by enoyl-[acyl-carrier protein] reductase I: CD351_01720, CD351_10610. Alternatively: Dodecanoyl-[acyl-carrier protein] + NADP+ <=> trans-Dodec-2-enoyl-[acp] + NADPH + H+ (R04725, EC 1.3.1.10). Catalysed by enoyl-[acyl-carrier protein] reductase I: CD351_01720, CD351_10610.
21. Dodecanoyl-[acyl-carrier protein] + Malonyl-[acyl-carrier protein] => 3-Oxotetradecanoyl-[acp]. Dodecanoyl-[acyl-carrier protein] + Malonyl-[acyl-carrier protein] <=> 3-Oxotetradecanoyl-[acp] + CO2 + Acyl-carrier protein (R04726, EC 2.3.1.179, 2.3.1.41). Catalysed by 3-oxoacyl-[acyl-carrier-protein] synthase I: CD351_10615; 3-oxoacyl-[acyl-carrier-protein] synthase II: fabF.
22. 3-Oxotetradecanoyl-[acp] => (3R)-3-Hydroxytetradecanoyl-[acyl-carrier protein]. (3R)-3-Hydroxytetradecanoyl-[acyl-carrier protein] + NADP+ <=> 3-Oxotetradecanoyl-[acp] + NADPH + H+ (R04566, EC 1.1.1.100). Catalysed by 3-oxoacyl-[acyl-carrier protein] reductase: CD351_11040, CD351_11190, CD351_12590, CD351_13795.
23. (3R)-3-Hydroxytetradecanoyl-[acyl-carrier protein] => trans-Tetradec-2-enoyl-[acp]. (3R)-3-Hydroxytetradecanoyl-[acyl-carrier protein] <=> trans-Tetradec-2-enoyl-[acp] + H2O (R04568, EC 4.2.1.59). Catalysed by 3-hydroxyacyl-[acyl-carrier protein] dehydratase / trans-2-decenoyl-[acyl-carrier protein] isomerase: CD351_10620; 3-hydroxyacyl-[acyl-carrier-protein] dehydratase: fabZ.
24. trans-Tetradec-2-enoyl-[acp] => Tetradecanoyl-[acp]. Tetradecanoyl-[acp] + NAD+ <=> trans-Tetradec-2-enoyl-[acp] + NADH + H+ (R04966, EC 1.3.1.9). Catalysed by enoyl-[acyl-carrier protein] reductase I: CD351_01720, CD351_10610. Alternatively: Tetradecanoyl-[acp] + NADP+ <=> trans-Tetradec-2-enoyl-[acp] + NADPH + H+ (R04967, EC 1.3.1.10). Catalysed by enoyl-[acyl-carrier protein] reductase I: CD351_01720, CD351_10610.
25. Tetradecanoyl-[acp] + Malonyl-[acyl-carrier protein] => 3-Oxohexadecanoyl-[acp]. Tetradecanoyl-[acp] + Malonyl-[acyl-carrier protein] <=> 3-Oxohexadecanoyl-[acp] + CO2 + Acyl-carrier protein (R04968, EC 2.3.1.179, 2.3.1.41). Catalysed by 3-oxoacyl-[acyl-carrier-protein] synthase I: CD351_10615; 3-oxoacyl-[acyl-carrier-protein] synthase II: fabF.
26. 3-Oxohexadecanoyl-[acp] => (3R)-3-Hydroxypalmitoyl-[acyl-carrier protein]. (3R)-3-Hydroxypalmitoyl-[acyl-carrier protein] + NADP+ <=> 3-Oxohexadecanoyl-[acp] + NADPH + H+ (R04543, EC 1.1.1.100). Catalysed by 3-oxoacyl-[acyl-carrier protein] reductase: CD351_11040, CD351_11190, CD351_12590, CD351_13795.
27. (3R)-3-Hydroxypalmitoyl-[acyl-carrier protein] => trans-Hexadec-2-enoyl-[acp]. (3R)-3-Hydroxypalmitoyl-[acyl-carrier protein] <=> trans-Hexadec-2-enoyl-[acp] + H2O (R04544, EC 4.2.1.59). Catalysed by 3-hydroxyacyl-[acyl-carrier protein] dehydratase / trans-2-decenoyl-[acyl-carrier protein] isomerase: CD351_10620; 3-hydroxyacyl-[acyl-carrier-protein] dehydratase: fabZ.
28. trans-Hexadec-2-enoyl-[acp] => Hexadecanoyl-[acp]. Hexadecanoyl-[acp] + NAD+ <=> trans-Hexadec-2-enoyl-[acp] + NADH + H+ (R04969, EC 1.3.1.9). Catalysed by enoyl-[acyl-carrier protein] reductase I: CD351_01720, CD351_10610. Alternatively: Hexadecanoyl-[acp] + NADP+ <=> trans-Hexadec-2-enoyl-[acp] + NADPH + H+ (R04970, EC 1.3.1.10). Catalysed by enoyl-[acyl-carrier protein] reductase I: CD351_01720, CD351_10610.

## Fatty acid biosynthesis, initiation (module M00082, complete in this genome)
1. Acetyl-CoA => Malonyl-CoA. ATP + Acetyl-CoA + HCO3- <=> ADP + Orthophosphate + Malonyl-CoA (R00742, EC 6.4.1.2). Catalysed by acetyl-CoA carboxylase, biotin carboxylase subunit: accC (CD351_07595); acetyl-CoA carboxylase carboxyl transferase subunit alpha: CD351_08820; acetyl-CoA carboxylase carboxyl transferase subunit beta: CD351_11505; acetyl-CoA carboxylase biotin carboxyl carrier protein: accB (CD351_07600).
2. Malonyl-CoA => Malonyl-[acyl-carrier protein]. Malonyl-CoA + Acyl-carrier protein <=> CoA + Malonyl-[acyl-carrier protein] (R01626, EC 2.3.1.39). Catalysed by [acyl-carrier-protein] S-malonyltransferase: fabD (CD351_11200).
3. From the substrate of step 1: Acetyl-CoA => Acetyl-[acyl-carrier protein]. Reaction R01624.
4. Acetyl-[acyl-carrier protein] + Malonyl-[acyl-carrier protein] => Acetoacetyl-[acp]. Reaction R04355 (CD351_10615, fabF), as in step 1 of module M00083.
- Alternative to steps 3-4: Acetyl-CoA + Malonyl-[acyl-carrier protein] => Acetoacetyl-[acp]. Acetyl-CoA + Malonyl-[acyl-carrier protein] <=> Acetoacetyl-[acp] + CoA + CO2 (R10707, EC 2.3.1.180). Catalysed by 3-oxoacyl-[acyl-carrier-protein] synthase III: CD351_12470.

## Further reactions
- Palmitoyl-CoA => trans-Hexadec-2-enoyl-CoA. Palmitoyl-CoA + FAD <=> trans-Hexadec-2-enoyl-CoA + FADH2 (R01279, EC 1.3.8.7, 1.3.8.8). Catalysed by acyl-CoA dehydrogenase: CD351_03700, CD351_08160, CD351_10315, CD351_13800, CD351_14200, CD351_14645, CD351_14660; long-chain-acyl-CoA dehydrogenase: CD351_04315.
- trans-Hexadec-2-enoyl-CoA <=> (S)-3-Hydroxyhexadecanoyl-CoA. (S)-3-Hydroxyhexadecanoyl-CoA <=> trans-Hexadec-2-enoyl-CoA + H2O (R04738, EC 4.2.1.17). Catalysed by enoyl-CoA hydratase: CD351_15020.
- Tetradecanoyl-CoA => trans-Tetradec-2-enoyl-CoA. Tetradecanoyl-CoA + FAD <=> trans-Tetradec-2-enoyl-CoA + FADH2 (R03990, EC 1.3.8.7, 1.3.8.8). Catalysed by acyl-CoA dehydrogenase: CD351_03700, CD351_08160, CD351_10315, CD351_13800, CD351_14200, CD351_14645, CD351_14660; long-chain-acyl-CoA dehydrogenase: CD351_04315.
- trans-Tetradec-2-enoyl-CoA <=> (S)-3-Hydroxytetradecanoyl-CoA. (S)-3-Hydroxytetradecanoyl-CoA <=> trans-Tetradec-2-enoyl-CoA + H2O (R04740, EC 4.2.1.17). Catalysed by enoyl-CoA hydratase: CD351_15020.
- Lauroyl-CoA => 2-trans-Dodecenoyl-CoA. Lauroyl-CoA + FAD <=> 2-trans-Dodecenoyl-CoA + FADH2 (R03857, EC 1.3.8.7, 1.3.8.8). Catalysed by acyl-CoA dehydrogenase: CD351_03700, CD351_08160, CD351_10315, CD351_13800, CD351_14200, CD351_14645, CD351_14660; long-chain-acyl-CoA dehydrogenase: CD351_04315.
- 2-trans-Dodecenoyl-CoA <=> (S)-3-Hydroxydodecanoyl-CoA. (S)-3-Hydroxydodecanoyl-CoA <=> 2-trans-Dodecenoyl-CoA + H2O (R04170, EC 4.2.1.17). Catalysed by enoyl-CoA hydratase: CD351_15020.
- Decanoyl-CoA => trans-Dec-2-enoyl-CoA. Decanoyl-CoA + FAD <=> trans-Dec-2-enoyl-CoA + FADH2 (R04754, EC 1.3.8.7, 1.3.8.8). Catalysed by acyl-CoA dehydrogenase: CD351_03700, CD351_08160, CD351_10315, CD351_13800, CD351_14200, CD351_14645, CD351_14660; long-chain-acyl-CoA dehydrogenase: CD351_04315.
- trans-Dec-2-enoyl-CoA <=> (S)-Hydroxydecanoyl-CoA. (S)-Hydroxydecanoyl-CoA <=> trans-Dec-2-enoyl-CoA + H2O (R04744, EC 4.2.1.17). Catalysed by enoyl-CoA hydratase: CD351_15020.
- Octanoyl-CoA => trans-Oct-2-enoyl-CoA. Octanoyl-CoA + FAD <=> trans-Oct-2-enoyl-CoA + FADH2 (R03777, EC 1.3.8.7, 1.3.8.8). Catalysed by acyl-CoA dehydrogenase: CD351_03700, CD351_08160, CD351_10315, CD351_13800, CD351_14200, CD351_14645, CD351_14660; long-chain-acyl-CoA dehydrogenase: CD351_04315.
- trans-Oct-2-enoyl-CoA <=> (S)-3-Hydroxyoctanoyl-CoA. (S)-3-Hydroxyoctanoyl-CoA <=> trans-Oct-2-enoyl-CoA + H2O (R04746, EC 4.2.1.17). Catalysed by enoyl-CoA hydratase: CD351_15020.
- Hexanoyl-CoA => trans-Hex-2-enoyl-CoA. Hexanoyl-CoA + FAD <=> trans-Hex-2-enoyl-CoA + FADH2 (R04751, EC 1.3.8.7, 1.3.8.8). Catalysed by acyl-CoA dehydrogenase: CD351_03700, CD351_08160, CD351_10315, CD351_13800, CD351_14200, CD351_14645, CD351_14660; long-chain-acyl-CoA dehydrogenase: CD351_04315.
- trans-Hex-2-enoyl-CoA <=> (S)-Hydroxyhexanoyl-CoA. (S)-Hydroxyhexanoyl-CoA <=> trans-Hex-2-enoyl-CoA + H2O (R04749, EC 4.2.1.17). Catalysed by enoyl-CoA hydratase: CD351_15020.
- 3-Oxohexanoyl-CoA <=> Butanoyl-CoA + Acetyl-CoA. Acetyl-CoA + Butanoyl-CoA <=> CoA + 3-Oxohexanoyl-CoA (R01177, EC 2.3.1.9). Catalysed by acetyl-CoA C-acetyltransferase: CD351_02995, CD351_03085, CD351_04325, CD351_04330, CD351_05760, CD351_10590.
- Butanoyl-CoA <=> Crotonoyl-CoA. Butanoyl-CoA + FAD <=> FADH2 + Crotonoyl-CoA (R01175, EC 1.3.8.7). Catalysed by acyl-CoA dehydrogenase: CD351_03700, CD351_08160, CD351_10315, CD351_13800, CD351_14200, CD351_14645, CD351_14660.
- Crotonoyl-CoA <=> (S)-3-Hydroxybutanoyl-CoA. (S)-3-Hydroxybutanoyl-CoA <=> Crotonoyl-CoA + H2O (R03026, EC 4.2.1.17). Catalysed by enoyl-CoA hydratase: CD351_15020.
- Acetoacetyl-CoA <=> Acetyl-CoA. 2 Acetyl-CoA <=> CoA + Acetoacetyl-CoA (R00238, EC 2.3.1.9). Catalysed by acetyl-CoA C-acetyltransferase: CD351_02995, CD351_03085, CD351_04325, CD351_04330, CD351_05760, CD351_10590.
- Hexadecanoic acid => Palmitoyl-CoA. ATP + Hexadecanoic acid + CoA <=> AMP + Palmitoyl-CoA + Diphosphate (R01280, EC 6.2.1.3). Catalysed by long-chain-fatty-acid---CoA ligase: CD351_01875, CD351_02265.
- Hexadecanoyl-[acp] => 3-Oxostearoyl-[acp]. Hexadecanoyl-[acp] + Malonyl-[acyl-carrier protein] <=> 3-Oxostearoyl-[acp] + Acyl-carrier protein + CO2 (R07762, EC 2.3.1.179, 2.3.1.41). Catalysed by 3-oxoacyl-[acyl-carrier-protein] synthase I: CD351_10615; 3-oxoacyl-[acyl-carrier-protein] synthase II: fabF.
- 3-Oxostearoyl-[acp] => (3R)-3-Hydroxyoctadecanoyl-[acyl-carrier protein]. 3-Oxostearoyl-[acp] + NADPH + H+ <=> (3R)-3-Hydroxyoctadecanoyl-[acyl-carrier protein] + NADP+ (R07763, EC 1.1.1.100). Catalysed by 3-oxoacyl-[acyl-carrier protein] reductase: CD351_11040, CD351_11190, CD351_12590, CD351_13795.
- (3R)-3-Hydroxyoctadecanoyl-[acyl-carrier protein] => (2E)-Octadecenoyl-[acp]. (3R)-3-Hydroxyoctadecanoyl-[acyl-carrier protein] <=> (2E)-Octadecenoyl-[acp] + H2O (R07764, EC 2.3.1.-, 4.2.1.-). Catalysed by 3-hydroxyacyl-[acyl-carrier-protein] dehydratase: fabZ.
- (2E)-Octadecenoyl-[acp] => Octadecanoyl-[acyl-carrier protein]. (2E)-Octadecenoyl-[acp] + NADH + H+ <=> Octadecanoyl-[acyl-carrier protein] + NAD+ (R07765, EC 1.3.1.9). Catalysed by enoyl-[acyl-carrier protein] reductase I: CD351_01720, CD351_10610.

## Modules complete in this genome
- beta-Oxidation, acyl-CoA synthesis (M00086)
- Fatty acid biosynthesis, initiation (M00082)
- Fatty acid biosynthesis, elongation (M00083)
